Histidine metabolism in Salmonella enterica subsp enterica serovar Enteritidis str P125109
Subsystem of AGORA2 Salmonella enterica subsp enterica serovar Enteritidis str P125109, a genome-scale metabolic model of Salmonella enterica subsp enterica serovar Enteritidis str P125109, version 2.01. It holds 17 reactions and 15 genes.

1. ATP phosphoribosyltransferase, EC 2.4.2.17
   ATP + 5-Phospho-alpha-D-ribose 1-diphosphate -> Diphosphate + 1-(5-Phosphoribosyl)-ATP  (cytosol)
   Genes: 550537.3.2193_1.peg
   MetaNetX MNXR68424

2. phosphoribosyl-ATP pyrophosphatase, EC 3.6.1.31
   H2O + 1-(5-Phosphoribosyl)-ATP -> H+ + Diphosphate + 1-(5-Phosphoribosyl)-AMP  (cytosol)
   Genes: 550537.3.2200_5_4.peg
   MetaNetX MNXR4426

3. phosphoribosyl-AMP cyclohydrolase, EC 3.5.4.19
   H2O + 1-(5-Phosphoribosyl)-AMP -> 1-(5-Phosphoribosyl)-5-[(5-phosphoribosylamino)methylideneamino]imidazole-4-carboxamide  (cytosol)
   Genes: 550537.3.2200_5_4.peg
   MetaNetX MNXR4424

4. 1-(5-phosphoribosyl)-5-[(5-phosphoribosylamino)methylideneamino)imidazole-4-carboxamide isomerase, EC 5.3.1.16
   1-(5-Phosphoribosyl)-5-[(5-phosphoribosylamino)methylideneamino]imidazole-4-carboxamide <-> 5-[(5-phospho-1-deoxyribulos-1-ylamino)methylideneamino]-1-(5-phosphoribosyl)imidazole-4-carboxamide  (cytosol)
   Genes: 550537.3.2198_6.peg
   MetaNetX MNXR4439

5. Imidazole-glycerol-3-phosphate synthase, EC 2.4.2.-
   L-glutamine + 5-[(5-phospho-1-deoxyribulos-1-ylamino)methylideneamino]-1-(5-phosphoribosyl)imidazole-4-carboxamide -> 5-Amino-1-(5-Phospho-D-ribosyl)imidazole-4-carboxamide + D-erythro-1-(Imidazol-4-yl)glycerol 3-phosphate + L-glutamate + H+  (cytosol)
   Genes: 550537.3.2197_7.peg
   MetaNetX MNXR31741

6. imidazoleglycerol-phosphate dehydratase, EC 4.2.1.19
   D-erythro-1-(Imidazol-4-yl)glycerol 3-phosphate -> H2O + 3-(Imidazol-4-yl)-2-oxopropyl phosphate  (cytosol)
   Genes: 550537.3.2196_11_8.peg
   MetaNetX MNXR3090

7. Histidinol-phosphate aminotransferase (EC 2.6.1.9)
   2-Oxoglutarate + L-Histidinol phosphate <-> L-glutamate + 3-(Imidazol-4-yl)-2-oxopropyl phosphate  (cytosol)
   Genes: 550537.3.2195_9.peg
   MetaNetX MNXR31722

8. histidinol-phosphatase, EC 3.1.3.15
   H2O + L-Histidinol phosphate -> L-Histidinol + phosphate  (cytosol)
   Genes: 550537.3.2196_11_8.peg
   MetaNetX MNXR2969

9. histidinol dehydrogenase, EC 1.1.1.23
   H2O + L-Histidinol + 2 NAD+ -> 3 H+ + L-histidine + 2 NADH  (cytosol)
   Genes: 550537.3.2194_15.peg
   MetaNetX MNXR2968

10. Histidase, EC 4.3.1.3
   L-histidine -> Ammonium + Urocanate  (cytosol)
   Genes: SEN_RS03815
   MetaNetX MNXR83116

11. Urocanase, EC 4.2.1.49
   H2O + Urocanate -> 4-Imidazolone-5-propanoate  (cytosol)
   Genes: SEN_RS03810
   KEGG R02914; MetaNetX MNXR105150

12. Imidazolonepropionase, EC 3.5.2.7
   4-Imidazolone-5-propanoate + H2O -> N-Formimidoyl-L-glutamate + H+  (cytosol)
   Genes: SEN_RS03795
   Rhea 23663; KEGG R02288; MetaNetX MNXR100896

13. formimidoylglutamase, EC 3.5.3.8
   N-Formimidoyl-L-glutamate + H2O + H+ -> Formamide + L-glutamate  (cytosol)
   Genes: SEN_RS03800
   MetaNetX MNXR33152

14. L-histidinol:NAD+ oxidoreductase
   L-Histidinol + NAD+ <-> H+ + L-Histidinal + NADH  (cytosol)
   Genes: SEN_RS10775
   MetaNetX MNXR58251

15. L-histidinal:NAD+ oxidoreductase
   H2O + L-Histidinal + NAD+ -> 2 H+ + L-histidine + NADH  (cytosol)
   Genes: SEN_RS10775
   MetaNetX MNXR59227

16. Imidazole Acetaldeyde Dehydrogenase, EC 1.2.1.3
   H2O + imidazole-4-acetaldehyde + NAD+ -> 2 H+ + imidazol-4-ylacetate + NADH  (cytosol)
   Genes: SEN_RS15460
   Rhea 31062; KEGG R04065; MetaNetX MNXR95745

17. iad[c] amidohydrolase, EC 3.5.1.4
   H2O + Indole-3-acetamide -> indole-3-acetate + Ammonium  (cytosol)
   Genes: SEN_RS03065 or SEN_RS01495
   MetaNetX MNXR81679